A KEGG organism pathway
Organism: Amycolatopsis sp. AA4 (Prokaryotes > Bacteria > Actinomycetota > Amycolatopsis)
Derived from the reference map by orthology, which does not show that the pathway is active here.

Genes:
  secD (CU254_21485): protein translocase subunit SecD [K03072]
  secF (CU254_21480): protein translocase subunit SecF [K03074]
  CU254_01720: preprotein translocase subunit SecE [K03073]
  CU254_11695: preprotein translocase subunit SecG [K03075]
  CU254_02050: preprotein translocase subunit SecY [K03076]
  yajC (CU254_21490): preprotein translocase subunit YajC [K03210]
  CU254_39260: membrane protein insertase YidC [K03217]
  CU254_32480: preprotein translocase subunit SecA [K03070; EC 7.4.2.8]
  CU254_04450: accessory Sec system translocase SecA2 [K03070; EC 7.4.2.8]
  CU254_07765: signal recognition particle-docking protein FtsY [K03110]
  CU254_07945: signal recognition particle protein [K03106; EC 3.6.5.4]
  CU254_18305: twin-arginine translocase TatA/TatE family subunit [K03116]
  CU254_07815: twin-arginine translocase subunit TatB [K03117]
  tatB (CU254_03780): twin-arginine translocase subunit TatB [K03117]
  tatC (CU254_18310): twin-arginine translocase subunit TatC [K03118]

This pathway is Bacterial secretion system - Amycolatopsis sp. AA4.
KEGG pathway amyc03070
Class: Environmental Information Processing > Membrane transport

Gram-negative bacteria secrete a wide range of proteins whose functions include biogenesis of organelles, such as pilli and flagella, nutrient acquisition, virulence, and efflux of drugs and other toxins. Six distinct secretion systems have been shown to mediate protein export through the inner and outer membranes of Gram-negative bacteria. These pathways are highly conserved throughout the Gram-negative bacterial species. In Gram-positive bacteria, secreted proteins are commonly translocated across the single membrane by the Sec pathway or the two-arginine (Tat) pathway.
